Tyrosine metabolism in Enterococcus faecalis TX0012
Subsystem of AGORA2 Enterococcus faecalis TX0012, a genome-scale metabolic model of Enterococcus faecalis TX0012, version 2.01. It holds 8 reactions and 15 genes.

1. 3, 4-Dihydroxyphenylethyleneglycol:NAD+ Oxidoreductase (34DHOXPEGOX), EC 1.1.1.1
   3,4-Dihydroxymandelaldehyde + H+ + NADH ⇌ 3,4-Dihydroxyphenylethyleneglycol + NAD+  (cytosol)
   Genes: WP_002408353.1 or HMPREF9499_RS13905 or WP_002408471.1 or HMPREF9499_RS08665 or HMPREF9499_RS12760

2. 3-Hydroxy-L-Tyrosine Carboxy-Lyase (3HLYTCL), EC 4.1.1.28
   L-dopa + H+ → CO2 + Dopamine  (cytosol)
   Genes: 749496.3.2309.peg

3. prephenate dehydrogenase (PPND), EC 1.3.1.12
   NAD+ + Prephenate → 3-(4-hydroxyphenyl)pyruvate + CO2 + NADH  (cytosol)
   Genes: 749496.3.1146_15.peg

4. Tyrosine Transaminase (TYRTA), EC 2.6.1.1, 2.6.1.5, 2.6.1.57, 2.6.1.9
   2-Oxoglutarate + L-tyrosine ⇌ 3-(4-hydroxyphenyl)pyruvate + L-glutamate  (cytosol)
   Genes: 749496.3.1806_21.peg or 749496.3.2094_21.peg or 749496.3.576_21.peg or 749496.3.609_21.peg

5. PrephenateNADP+ oxidoreductase(decarboxylating) (PPND2), EC 1.3.1.13
   NADP+ + Prephenate → 3-(4-hydroxyphenyl)pyruvate + CO2 + NADPH  (cytosol)
   Genes: HMPREF9499_RS08985 or WP_002408501.1

6. ATP:[protein]-L-tyrosine O-phosphotransferase (receptor-type) (PTPT)
   ATP + H+ + Protein tyrosine ⇌ Protein Tyrosine Phosphate + ADP  (cytosol)
   Genes: WP_002408850.1

7. L-Tyrosine Carboxy-Lyase (TYRCBOX), EC 4.1.1.25, 4.1.1.28
   H+ + L-tyrosine → CO2 + Tyramine  (cytosol)
   Genes: 749496.3.2309.peg

8. Aldehyde Oxidase Tyrosine Metabolism (r0559), EC 1.2.3.1
   2,5-dihydroxybenzoate + Hydrogen peroxide + H+ ⇌ Gentisate aldehyde + H2O + O2  (cytosol)
   Genes: WP_002408216.1